iLB1025_tmp (combogenomics/SyntheticMicrobialLoop): Fructose and mannose metabolism
Organism: an organism or community that the file does not name
4 reactions and 3 genes.
The model file names no subsystems; reactions are grouped by the subsystem or pathway that their identifiers have in BiGG, VMH, KEGG or MetaCyc, so a group may be only a fragment of its pathway.

1. Mannose-1-phosphate guanylyltransferase (MAN1PT_c), EC 2.7.7.13
   GTP + H+ + D-Mannose 1-phosphate => GDP-mannose + Diphosphate  (cytoplasm)
   Genes: Phatr_1413_bd

2. Fucokinase (FK_c), EC 2.7.1.52
   ATP + L-Fucose => ADP + L-Fucose 1-phosphate + H+  (cytoplasm)
   Genes: 308230

3. Fucose-1-phosphate guanylyltransferase (F1PGT_c), EC 2.7.7.30
   L-Fucose 1-phosphate + GTP + H+ => GDP-L-fucose + Diphosphate  (cytoplasm)
   Genes: 308230

4. GDP-L-fucose synthase (GFUCS_c), EC 1.1.1.271
   GDP-4-dehydro-6-deoxy-D-mannose + H+ + NADPH => GDP-L-fucose + NADP+  (cytoplasm)
   Genes: 300631